Bacteroides sp. D1 (cgj-tang/MAMBO_MCMC_run): Glyoxylate Metabolism
Organism: Bacteroides sp. D1
3 reactions and 1 gene.
The model file names no subsystems; reactions are grouped by the subsystem or pathway that their identifiers have in BiGG, VMH, KEGG or MetaCyc, so a group may be only a fragment of its pathway.

1. glyoxalate carboligase (GLXCL), EC 4.1.1.47
   2 glyoxylate + H+ => 2-Hydroxy-3-oxopropanoate + CO2  (cytosol)

2. Glycolate dehydrogenase (NAD) (GLYCLTDx), EC 1.1.1.26
   glyoxylate + H+ + NADH => glycolate + NAD+  (cytosol)
   Genes: 0000000.0.peg.173 [g353]

3. Glycolate dehydrogenase (NADP) (GLYCLTDy), EC 1.1.1.79
   glyoxylate + H+ + NADPH => glycolate + NADP+  (cytosol)
   Genes: 0000000.0.peg.173 [g353]